D-galactosamine and N-acetyl-D-galactosamine degradation in an organism or community that the file does not name
Subsystem of Generated from BioCyc Pathway/Genome Database (djinnome/ypes214092cyc), a genome-scale metabolic model of an organism or community that the file does not name. It holds 4 reactions and 2 genes.

1. 3.5.1.80-RXN (_3.5.1.80-RXN), EC 3.5.1.25
   H2O + N-acetyl-D-galactosamine 6-phosphate -> acetate + D-galactosamine 6-phosphate  (CCO-CYTOSOL)
   Genes: YPO2626

2. rxn11877 (RXN-13548), EC 3.5.99.-
   D-galactosamine 6-phosphate + H2O -> D-tagatofuranose 6-phosphate + ammonium  (CCO-CYTOSOL)

3. ATP:D-tagatose-6-phosphate 1-phosphotransferase (TAGAKIN-RXN), EC 2.7.1.144
   D-tagatofuranose 6-phosphate + ATP -> H+ + D-tagatofuranose 1,6-bisphosphate + ADP  (CCO-CYTOSOL)
   Genes: YPO0832

4. D-Tagatose 1,6-bisphosphate triosephosphate lyase (TAGAALDOL-RXN), EC 4.1.2.40
   D-tagatofuranose 1,6-bisphosphate -> dihydroxyacetone phosphate + D-glyceraldehyde 3-phosphate  (CCO-CYTOSOL)